One subsystem of model (SysBioChalmers/EnzymeConstrained_humanModels), a genome-scale metabolic model of Homo sapiens: 29 reactions and 1 gene.

1. HMR_2227, EC 2.3.1.85
   [ACP] + propanoyl-CoA -> CoA + propanoyl-[ACP]  (cytosol)
   Genes: FASN

2. HMR_2228, EC 2.3.1.85
   H+ + malonyl-[ACP] + propanoyl-[ACP] -> [ACP] + 3-oxopentanoyl-[ACP] + CO2  (cytosol)
   Genes: FASN

3. HMR_2229, EC 2.3.1.85
   3-oxopentanoyl-[ACP] + H+ + NADPH -> 3-hydroxypentanoyl-[ACP] + NADP+  (cytosol)
   Genes: FASN

4. HMR_2230, EC 2.3.1.85
   3-hydroxypentanoyl-[ACP] -> (2E)-pentenoyl-[ACP] + H2O  (cytosol)
   Genes: FASN

5. HMR_2231, EC 2.3.1.85
   (2E)-pentenoyl-[ACP] + H+ + NADPH -> NADP+ + pentanoyl-[ACP]  (cytosol)
   Genes: FASN

6. HMR_2232, EC 2.3.1.85
   H+ + malonyl-[ACP] + pentanoyl-[ACP] -> [ACP] + 3-oxoheptanoyl-[ACP] + CO2  (cytosol)
   Genes: FASN

7. HMR_2233, EC 2.3.1.85
   3-oxoheptanoyl-[ACP] + H+ + NADPH -> 3-hydroxyheptanoyl-[ACP] + NADP+  (cytosol)
   Genes: FASN

8. HMR_2234, EC 2.3.1.85
   3-hydroxyheptanoyl-[ACP] -> (2E)-heptenoyl-[ACP] + H2O  (cytosol)
   Genes: FASN

9. HMR_2235, EC 2.3.1.85
   (2E)-heptenoyl-[ACP] + H+ + NADPH -> heptanoyl-[ACP] + NADP+  (cytosol)
   Genes: FASN

10. HMR_2236, EC 2.3.1.85
   H+ + heptanoyl-[ACP] + malonyl-[ACP] -> [ACP] + 3-oxononanoyl-[ACP] + CO2  (cytosol)
   Genes: FASN

11. HMR_2237, EC 2.3.1.85
   3-oxononanoyl-[ACP] + H+ + NADPH -> 3-hydroxynonanoyl-[ACP] + NADP+  (cytosol)
   Genes: FASN

12. HMR_2238, EC 2.3.1.85
   3-hydroxynonanoyl-[ACP] -> (2E)-nonenoyl-[ACP] + H2O  (cytosol)
   Genes: FASN

13. HMR_2239, EC 2.3.1.85
   (2E)-nonenoyl-[ACP] + H+ + NADPH -> NADP+ + nonanoyl-[ACP]  (cytosol)
   Genes: FASN

14. HMR_2240, EC 2.3.1.85
   H+ + malonyl-[ACP] + nonanoyl-[ACP] -> [ACP] + 3-oxoundecanoyl-[ACP] + CO2  (cytosol)
   Genes: FASN

15. HMR_2241, EC 2.3.1.85
   3-oxoundecanoyl-[ACP] + H+ + NADPH -> 3-hydroxyundecanoyl-[ACP] + NADP+  (cytosol)
   Genes: FASN

16. HMR_2242, EC 2.3.1.85
   3-hydroxyundecanoyl-[ACP] -> (2E)-undecenoyl-[ACP] + H2O  (cytosol)
   Genes: FASN

17. HMR_2243, EC 2.3.1.85
   (2E)-undecenoyl-[ACP] + H+ + NADPH -> NADP+ + undecanoyl-[ACP]  (cytosol)
   Genes: FASN

18. HMR_2244, EC 2.3.1.85
   H+ + malonyl-[ACP] + undecanoyl-[ACP] -> [ACP] + 3-oxotridecanoyl-[ACP] + CO2  (cytosol)
   Genes: FASN

19. HMR_2245, EC 2.3.1.85
   3-oxotridecanoyl-[ACP] + H+ + NADPH -> 3-hydroxytridecanoyl-[ACP] + NADP+  (cytosol)
   Genes: FASN

20. HMR_2246, EC 2.3.1.85
   3-hydroxytridecanoyl-[ACP] -> (2E)-tridecenoyl-[ACP] + H2O  (cytosol)
   Genes: FASN

21. HMR_2247, EC 2.3.1.85
   (2E)-tridecenoyl-[ACP] + H+ + NADPH -> NADP+ + tridecanoyl-[ACP]  (cytosol)
   Genes: FASN

22. HMR_2249, EC 2.3.1.85
   H+ + malonyl-[ACP] + tridecanoyl-[ACP] -> [ACP] + 3-oxopentadecanoyl-[ACP] + CO2  (cytosol)
   Genes: FASN

23. HMR_2250, EC 2.3.1.85
   3-oxopentadecanoyl-[ACP] + H+ + NADPH -> 3-hydroxypentadecanoyl-[ACP] + NADP+  (cytosol)
   Genes: FASN

24. HMR_2251, EC 2.3.1.85
   3-hydroxypentadecanoyl-[ACP] -> (2E)-pentadecenoyl-[ACP] + H2O  (cytosol)
   Genes: FASN

25. HMR_2252, EC 2.3.1.85
   (2E)-pentadecenoyl-[ACP] + H+ + NADPH -> NADP+ + pentadecanoyl-[ACP]  (cytosol)
   Genes: FASN

26. HMR_2254, EC 2.3.1.85
   H+ + malonyl-[ACP] + pentadecanoyl-[ACP] -> [ACP] + 3-oxoheptadecanoyl-[ACP] + CO2  (cytosol)
   Genes: FASN

27. HMR_2255, EC 2.3.1.85
   3-oxoheptadecanoyl-[ACP] + H+ + NADPH -> 3-hydroxyheptadecanoyl-[ACP] + NADP+  (cytosol)
   Genes: FASN

28. HMR_2256, EC 2.3.1.85
   3-hydroxyheptadecanoyl-[ACP] -> (2E)-heptadecenoyl-[ACP] + H2O  (cytosol)
   Genes: FASN

29. HMR_2257, EC 2.3.1.85
   (2E)-heptadecenoyl-[ACP] + H+ + NADPH -> heptadecanoyl-[ACP] + NADP+  (cytosol)
   Genes: FASN

Subsystem: Fatty acid biosynthesis (odd-chain)